A KEGG organism pathway
Organism: Altererythrobacter sp. N1 (Prokaryotes > Bacteria > Alphaproteobacteria > Altererythrobacter)
Genes are placed on KEGG's reference pathway by orthology. The organism may not use every step.
Only part of this genome's gene assignments is listed here.

Reactions:
  L-Tyrosine <=> 3-(4-Hydroxyphenyl)pyruvate. L-Tyrosine + 2-Oxoglutarate <=> 3-(4-Hydroxyphenyl)pyruvate + L-Glutamate (R00734, EC 2.6.1.57). Catalysed by aromatic-amino-acid transaminase: LBX01_00855.

The pathway described above: Novobiocin biosynthesis - Altererythrobacter sp. N1
KEGG pathway altn00401
Class: Metabolism > Biosynthesis of other secondary metabolites
